Intracellular demand in an organism or community that the file does not name
Subsystem of Vculicisfloridensis (maureencarey/paradigm), a genome-scale metabolic model of an organism or community that the file does not name. It holds 1 reaction.
The model file names no subsystems; reactions are grouped by the subsystem or pathway that their identifiers have in BiGG, VMH, KEGG or MetaCyc, so a group may be only a fragment of its pathway.

Boundary reactions, cytosol, leaves the system: biomass.